One subsystem of AGORA2 Escherichia coli DEC8E, a genome-scale metabolic model of Escherichia coli DEC8E, version 2.01: 14 reactions and 21 genes.

1. S-Alkyl-L-cysteine S-oxide alkyl-sulfenate-lyase
   S-Alkyl-L-cysteine S-oxide <=> 2-aminoacrylic acid + Alkyl sulfenate  (cytosol)
   Genes: WP_001341873.1 or BE87_RS06455

2. Adenosine phosphosulfate reductase (Menaquinol), EC 1.8.4.8
   Menaquinol 8 + Phosphoadenosine phosphosulfate => 2 H+ + Menaquinone 8 + adenosine 3,5-bismonophosphate(4-) + Sulfite  (cytosol)
   Genes: 868174.3.3708_12.peg

3. sulfite reductase (NADPH2), EC 1.8.1.2
   5 H+ + 3 NADPH + Sulfite => 3 H2O + Hydrogen sulfide + 3 NADP+  (cytosol)
   Genes: 868174.3.3709_14.peg or 868174.3.3710_15.peg

4. Thiosulfate thiol sulfurtransferase
   2 Reduced glutathione + thiosulfate(2-) <=> Oxidized glutathione + Hydrogen sulfide + Sulfite  (cytosol)
   Genes: WP_000144575.1

5. Thiosulfate Sulfurtransferase, EC 2.8.1.1
   hydrogen cyanide + thiosulfate(2-) <=> H+ + Sulfite + thiocyanate  (cytosol)
   Genes: BE87_RS04510

6. thiol-containing-reductant:hydroperoxide oxidoreductase
   2 Aryl thiol + Hydroperoxide <=> H2O + alcohol + Oxidized thiol-containing reductant (R-S-S-R)  (cytosol)
   Genes: WP_001068682.1

7. 2-mercaptoethanesulfonate,acetoacetate:NADP+ oxidoreductase
   Acetoacetate + Coenzyme M + NADP+ <=> CO2 + NADPH + 2-(2-Oxopropylthio)ethanesulfonate  (cytosol)
   Genes: WP_000537402.1

8. S-Methyl-3-phospho-1-thio-D-glycerate phosphohydrolase
   H2O + S-Methyl-3-phospho-1-thio-D-glycerate <=> H+ + S-Methyl-1-thio-D-glycerate + phosphate  (cytosol)
   Genes: BE87_RS04705 or WP_001031729.1

9. Sulfoacetaldehyde acetyltransferase, EC 2.3.3.15
   phosphate + Sulfoacetaldehyde => Acetyl phosphate + H+ + Sulfite  (cytosol)
   Genes: WP_001285912.1 or BE87_RS21480

10. Sulfate adenyltransferase, EC 2.7.7.4
   ATP + GTP + H2O + sulfate => 5-adenylyl sulfate(2-) + GDP + phosphate + Diphosphate  (cytosol)
   Genes: (WP_000372108.1 or BE87_RS08045) and BE87_RS08050

11. Taurine dioxygenase, EC 1.14.11.17
   2-Oxoglutarate + O2 + Taurine => Aminoacetaldehyde + CO2 + H+ + Sulfite + Succinate  (cytosol)
   Genes: BE87_RS21330

12. FMN-dependent monooxygenase taurine
   Reduced FMN + O2 + Taurine => Aminoacetaldehyde + FMN + H2O + H+ + Sulfite  (cytosol)
   Genes: WP_000055996.1 or BE87_RS18560

13. AMP,sulfite:thioredoxin-disulfide oxidoreductase(adenosine-5-phosphosulfate-forming), EC 1.8.4.10
   H2O + Phosphoadenosine phosphosulfate + Reduced thioredoxin => AMP + 2 H+ + phosphate + Sulfite + Oxidized thioredoxin  (cytosol)
   Genes: unknown gene and BE87_RS08000

14. Thioredoxin reductase (EC 1.8.1.9)
   H+ + NADPH + Oxidized thioredoxin <=> NADP+ + Reduced thioredoxin  (cytosol)
   Genes: BE87_RS18785

Subsystem: Sulfur metabolism